Arginine and proline metabolism - Leptotrichia sp. oral taxon 847
KEGG pathway lot00330
Organism: Leptotrichia sp. oral taxon 847 (Prokaryotes > Bacteria > Fusobacteriota > Leptotrichia)
The steps and any description are KEGG's general ones. This genome's genes are matched to them by orthology.
Only part of this genome's gene assignments is listed here.
Class: Metabolism > Amino acid metabolism

## Polyamine biosynthesis, arginine => agmatine => putrescine => spermidine (module M00133, complete in this genome)
1) L-Arginine => Agmatine. L-Arginine <=> Agmatine + CO2 (R00566, EC 4.1.1.19). Catalysed by arginine decarboxylase: AXF11_08125.
2) Agmatine => Putrescine. Agmatine + H2O <=> Putrescine + Urea (R01157, EC 3.5.3.11). Catalysed by agmatinase: AXF11_08090.
3) New starting compound: S-Adenosyl-L-methionine => S-Adenosylmethioninamine. S-Adenosyl-L-methionine + H+ <=> S-Adenosylmethioninamine + CO2 (R00178, EC 4.1.1.50). Catalysed by S-adenosylmethionine decarboxylase: AXF11_08120.
4) S-Adenosylmethioninamine + Putrescine => Spermidine. S-Adenosylmethioninamine + Putrescine <=> 5'-Methylthioadenosine + Spermidine (R01920, EC 2.5.1.16). Catalysed by spermidine synthase: AXF11_08135.

## Proline biosynthesis, glutamate => proline (module M00015, complete in this genome)
1) L-Glutamate => L-Glutamyl 5-phosphate. ATP + L-Glutamate <=> ADP + L-Glutamyl 5-phosphate (R00239, EC 2.7.2.11). Catalysed by glutamate 5-kinase: AXF11_07765.
2) L-Glutamyl 5-phosphate => L-Glutamate 5-semialdehyde. L-Glutamate 5-semialdehyde + Orthophosphate + NADP+ <=> L-Glutamyl 5-phosphate + NADPH + H+ (R03313, EC 1.2.1.41). Catalysed by glutamate-5-semialdehyde dehydrogenase: proA (AXF11_07770).
3) L-Glutamate 5-semialdehyde <=> (S)-1-Pyrroline-5-carboxylate. L-Glutamate 5-semialdehyde <=> (S)-1-Pyrroline-5-carboxylate + H2O (R03314). Non-enzymatic.
4) (S)-1-Pyrroline-5-carboxylate <=> L-Proline. L-Proline + NADP+ <=> (S)-1-Pyrroline-5-carboxylate + NADPH + H+ (R01251, EC 1.5.1.2). Catalysed by pyrroline-5-carboxylate reductase: AXF11_07780.

## Further reactions
(S)-1-Pyrroline-5-carboxylate <=> L-Proline. L-Proline + NAD+ <=> (S)-1-Pyrroline-5-carboxylate + NADH + H+ (R01248, EC 1.5.1.2). Catalysed by pyrroline-5-carboxylate reductase: AXF11_07780.
Carboxyspermidine => Spermidine. Carboxyspermidine <=> Spermidine + CO2 (R09081, EC 4.1.1.96). Catalysed by carboxynorspermidine decarboxylase: AXF11_01265.
Agmatine => N1-[(S)-3-amino-3-carboxypropyl]agmatine. N1-[(S)-3-amino-3-carboxypropyl]agmatine + NADP+ + H2O <=> Agmatine + L-Aspartate 4-semialdehyde + NADPH + H+ (R13291, EC 1.5.1.55). Catalysed by carboxyaminopropylagmatine dehydrogenase: AXF11_01270.
L-1-Pyrroline-3-hydroxy-5-carboxylate => Hydroxyproline. Hydroxyproline + NAD+ <=> L-1-Pyrroline-3-hydroxy-5-carboxylate + NADH + H+ (R03291, EC 1.5.1.2). Catalysed by pyrroline-5-carboxylate reductase: AXF11_07780.
L-1-Pyrroline-3-hydroxy-5-carboxylate => Hydroxyproline. Hydroxyproline + NADP+ <=> L-1-Pyrroline-3-hydroxy-5-carboxylate + NADPH + H+ (R03293, EC 1.5.1.2). Catalysed by pyrroline-5-carboxylate reductase: AXF11_07780.
L-erythro-4-Hydroxyglutamate => (4R)-4-Hydroxy-2-oxoglutarate. L-erythro-4-Hydroxyglutamate + 2-Oxoglutarate <=> (4R)-4-Hydroxy-2-oxoglutarate + L-Glutamate (R05052, EC 2.6.1.1). Catalysed by aspartate aminotransferase: AXF11_00620.
Carboxynorspermidine => Norspermidine. Carboxynorspermidine <=> Norspermidine + CO2 (R09082, EC 4.1.1.96). Catalysed by carboxynorspermidine decarboxylase: AXF11_01265.

## Modules complete in this genome
Polyamine biosynthesis, arginine => agmatine => putrescine => spermidine (M00133)
Proline biosynthesis, glutamate => proline (M00015)
